filtered-Reactions.tbl (DriesClose/Validation-PaRMMoSaHN): phosphatidate metabolism, as a signaling molecule
Organism: an organism or community that the file does not name
14 reactions and 1 gene.

1. ATP:1,2-diacylglycerol 3-phosphotransferase (rxn06139_c0), EC 2.7.1.107
   ATP + 1,2-Diacyl-sn-glycerol <-> ADP + 1,2-diacyl-sn-glycerol 3-phosphate  (cytosol)
   Genes: BCPNCO_03635

2. diacylglycerol kinase (n-C12:0) (rxn08294_c0), EC 2.7.1.107
   ATP + 1,2-Diacyl-sn-glycerol didodecanoyl -> ADP + 1,2-didodecanoyl-sn-glycerol 3-phosphate  (cytosol)
   Genes: BCPNCO_03635

3. diacylglycerol kinase (n-C14:0) (rxn08295_c0), EC 2.7.1.107
   ATP + 1,2-Diacyl-sn-glycerol ditetradecanoyl -> ADP + 1,2-ditetradecanoyl-sn-glycerol 3-phosphate  (cytosol)
   Genes: BCPNCO_03635

4. diacylglycerol kinase (n-C14:1) (rxn08296_c0), EC 2.7.1.107
   ATP + 1,2-Diacyl-sn-glycerol ditetradec-7-enoyl -> ADP + 1,2-ditetradec-7-enoyl-sn-glycerol 3-phosphate  (cytosol)
   Genes: BCPNCO_03635

5. diacylglycerol kinase (n-C16:0) (rxn08297_c0), EC 2.7.1.107
   ATP + 1,2-Diacyl-sn-glycerol dihexadecanoyl -> ADP + 1,2-dihexadecanoyl-sn-glycerol 3-phosphate  (cytosol)
   Genes: BCPNCO_03635

6. diacylglycerol kinase (n-C16:1) (rxn08298_c0), EC 2.7.1.107
   ATP + 1,2-Diacyl-sn-glycerol dihexadec-9-enoyl -> ADP + 1,2-dihexadec-9-enoyl-sn-glycerol 3-phosphate  (cytosol)
   Genes: BCPNCO_03635

7. diacylglycerol kinase (n-C18:0) (rxn08299_c0), EC 2.7.1.107
   ATP + 1,2-Diacyl-sn-glycerol dioctadecanoyl -> ADP + 1,2-dioctadecanoyl-sn-glycerol 3-phosphate  (cytosol)
   Genes: BCPNCO_03635

8. diacylglycerol kinase (n-C18:1) (rxn08300_c0), EC 2.7.1.107
   ATP + 1,2-Diacyl-sn-glycerol dioctadec-11-enoyl -> ADP + 1,2-dioctadec-11-enoyl-sn-glycerol 3-phosphate  (cytosol)
   Genes: BCPNCO_03635

9. isoheptadecanoyl-Diacylglycerol kinase (rxn10253_c0), EC 2.7.1.107
   ATP + 1,2-Diisoheptadecanoyl-sn-glycerol -> ADP + 1,2-diisoheptadecanoyl-sn-glycerol 3-phosphate  (cytosol)
   Genes: BCPNCO_03635

10. anteisoheptadecanoyl-Diacylglycerol kinase (rxn10254_c0), EC 2.7.1.107
   ATP + 1,2-Dianteisoheptadecanoyl-sn-glycerol -> ADP + 1,2-dianteisoheptadecanoyl-sn-glycerol 3-phosphate  (cytosol)
   Genes: BCPNCO_03635

11. isotetradecanoyl-Diacylglycerol kinase (rxn10255_c0), EC 2.7.1.107
   ATP + 1,2-Diisotetradecanoyl-sn-glycerol -> ADP + 1,2-diisotetradecanoyl-sn-glycerol 3-phosphate  (cytosol)
   Genes: BCPNCO_03635

12. isopentadecanoyl-Diacylglycerol kinase (rxn10256_c0), EC 2.7.1.107
   ATP + 1,2-Diisopentadecanoyl-sn-glycerol -> ADP + 1,2-diisopentadecanoyl-sn-glycerol 3-phosphate  (cytosol)
   Genes: BCPNCO_03635

13. anteisopentadecanoyl-Diacylglycerol kinase (rxn10257_c0), EC 2.7.1.107
   ATP + 1,2-Dianteisopentadecanoyl-sn-glycerol -> ADP + 1,2-dianteisopentadecanoyl-sn-glycerol 3-phosphate  (cytosol)
   Genes: BCPNCO_03635

14. isohexadecanoyl-Diacylglycerol kinase (rxn10258_c0), EC 2.7.1.107
   ATP + 1,2-Diisohexadecanoyl-sn-glycerol -> ADP + 1,2-diisohexadecanoyl-sn-glycerol 3-phosphate  (cytosol)
   Genes: BCPNCO_03635